De Novo Triacylglycerol Biosynthesis TG(20:3(5Z,8Z,11Z)/24:0/22:6(4Z,7Z,10Z,13Z,16Z,19Z)) (SMP0023098, PW023973)

Organism: Homo sapiens
Category: Metabolic

Description
A triglyceride (TG, triacylglycerol, TAG, or triacylglyceride) is an ester derived from glycerol and three fatty acids. Triglycerides are the main constituents of body fat in humans and other animals, as well as vegetable fat. They are also present in the blood to enable the bidirectional transference of adipose fat and blood glucose from the liver, and are a major component of human skin oils. (Wikipedia) De novo biosynthesis of triglycerides is also known as the phosphatidic acid pathway, and it is mainly associated with the liver and adipose tissue. All membrane-localized enzymes are coloured dark green in the image. First, dihydroxyacetone phosphate (or glycerone phosphate) from glycolysis is used by the cytosolic enzyme glycerol-3-phosphate dehydrogenase [NAD(+)] to synthesize sn-glycerol 3-phosphate. Second, the mitochondrial outer membrane enzyme glycerol-3-phosphate acyltransferase esterifies an acyl-group to the sn-1 position of sn-glycerol 3-phosphate to form 1-acyl-sn-glycerol 3-phosphate (lysophosphatidic acid or LPA). The next three steps are localized to the endoplasmic reticulum membrane. The enzyme 1-acyl-sn-glycerol-3-phosphate acyltransferase converts LPA into phosphatidic acid (1,2-diacyl-sn-glycerol 3-phosphate) by esterifying an acyl-group to the sn-2 position of the glycerol backbone. Next, magnesium-dependent phosphatidate phosphatase catalyzes the conversion of phosphatidic acid into diacylglycerol. Last, the enzyme diacylglycerol O-acyltransferase synthesizes triacylglycerol from diacylglycerol and a fatty acyl-CoA.

Reactions and transport
1. NADH + Dihydroxyacetone phosphate + Hydrogen Ion => NAD + Glycerol 3-phosphate; catalysed by Glycerol-3-phosphate dehydrogenase [NAD(+)], cytoplasmic (GPD1)
2. Meadoyl-CoA + Glycerol 3-phosphate => Coenzyme A + LPA(20:3(5Z,8Z,11Z)/0:0); catalysed by Glycerol-3-phosphate acyltransferase 1, mitochondrial (GPAM)
3. Tetracosanoyl-CoA + LPA(20:3(5Z,8Z,11Z)/0:0) => Coenzyme A + PA(20:3(5Z,8Z,11Z)/24:0); catalysed by 1-acyl-sn-glycerol-3-phosphate acyltransferase alpha (AGPAT1)
4. Water + PA(20:3(5Z,8Z,11Z)/24:0) => DG(20:3(5Z,8Z,11Z)/24:0/0:0) + Phosphate; catalysed by Phosphatidate phosphatase LPIN1 (LPIN1)
5. Docosahexaenoyl-CoA + DG(20:3(5Z,8Z,11Z)/24:0/0:0) => Coenzyme A + TG(20:3(5Z,8Z,11Z)/24:0/22:6(4Z,7Z,10Z,13Z,16Z,19Z)); catalysed by Diacylglycerol O-acyltransferase 1 (DGAT1)

Linked pathways
Glycolysis via Dihydroxyacetone phosphate

Proteins
Glycerol-3-phosphate acyltransferase 1, mitochondrial (GPAM, Q9HCL2); Glycerol-3-phosphate dehydrogenase [NAD(+)], cytoplasmic (GPD1, P21695); 1-acyl-sn-glycerol-3-phosphate acyltransferase alpha (AGPAT1, Q99943); Diacylglycerol O-acyltransferase 1 (DGAT1, O75907); Phosphatidate phosphatase LPIN1 (LPIN1, Q14693)

Metabolites
Coenzyme A; DG(20:3(5Z,8Z,11Z)/24:0/0:0); Dihydroxyacetone phosphate; Docosahexaenoyl-CoA; Glycerol 3-phosphate; Hydrogen Ion; LPA(20:3(5Z,8Z,11Z)/0:0); Meadoyl-CoA; NAD; NADH; PA(20:3(5Z,8Z,11Z)/24:0); Phosphate; TG(20:3(5Z,8Z,11Z)/24:0/22:6(4Z,7Z,10Z,13Z,16Z,19Z)); Tetracosanoyl-CoA; Water

References
PMID 18238778, PMID 21873652, PMID 16214399, PMID 8944226, PMID 24549054, PMID 7772607, PMID 14702039, PMID 17974005